3C02 (sirno/niche_expansion_data): Transport, Outer Membrane Porin (part 2 of 2)
Organism: an organism or community that the file does not name
231 reactions and 13 genes.
The model file names no subsystems; reactions are grouped by the subsystem or pathway that their identifiers have in BiGG, VMH, KEGG or MetaCyc, so a group may be only a fragment of its pathway.

reaction | equation | compartment | EC | gene rule | PMID
L-glutamate transport via diffusion (extracellular to periplasm) | L-Glutamate [extracellular space] <=> L-Glutamate [periplasm] | several | - | SEED_fig_666_1483_peg_2318 or SEED_fig_666_1483_peg_2963 or SEED_fig_666_1483_peg_3187 | -
Glyceraldehyde transport via diffusion (extracellular to periplasm) | D-Glyceraldehyde [extracellular space] <=> D-Glyceraldehyde [periplasm] | several | - | SEED_fig_666_1483_peg_2318 or SEED_fig_666_1483_peg_2963 or SEED_fig_666_1483_peg_3187 | -
Glycine betaine transport via diffusion (extracellular to periplasm) | Glycine betaine [extracellular space] <=> Glycine betaine [periplasm] | several | - | SEED_fig_666_1483_peg_2318 or SEED_fig_666_1483_peg_2963 or SEED_fig_666_1483_peg_3187 | -
Glycerol-2-phosphate transport via diffusion (extracellular to periplasm) | Glycerol 2-phosphate [extracellular space] <=> Glycerol 2-phosphate [periplasm] | several | - | SEED_fig_666_1483_peg_2318 or SEED_fig_666_1483_peg_2963 or SEED_fig_666_1483_peg_3187 | -
Glycerol-3-phosphate transport via diffusion (extracellular to periplasm) | Glycerol 3-phosphate [extracellular space] <=> Glycerol 3-phosphate [periplasm] | several | - | SEED_fig_666_1483_peg_2318 or SEED_fig_666_1483_peg_2963 or SEED_fig_666_1483_peg_3187 | -
D-glycerate transport via diffusion (extracellular to periplasm) | (R)-Glycerate [extracellular space] <=> (R)-Glycerate [periplasm] | several | - | SEED_fig_666_1483_peg_2318 or SEED_fig_666_1483_peg_2963 or SEED_fig_666_1483_peg_3187 | -
Glycolate transport via diffusion (extracellular to periplasm) | Glycolate [extracellular space] <=> Glycolate [periplasm] | several | - | SEED_fig_666_1483_peg_2318 or SEED_fig_666_1483_peg_2963 or SEED_fig_666_1483_peg_3187 | -
Glycerol transport via diffusion (extracellular to periplasm) | Glycerol [extracellular space] <=> Glycerol [periplasm] | several | - | SEED_fig_666_1483_peg_1347 or SEED_fig_666_1483_peg_2318 or SEED_fig_666_1483_peg_2963 or SEED_fig_666_1483_peg_3187 or SEED_fig_666_1483_peg_4131 | -
Glycine transport via diffusion (extracellular to periplasm) | Glycine [extracellular space] <=> Glycine [periplasm] | several | - | SEED_fig_666_1483_peg_2318 or SEED_fig_666_1483_peg_2963 or SEED_fig_666_1483_peg_3187 | -
GMP transport via diffusion (extracellular to periplasm) | GMP [extracellular space] <=> GMP [periplasm] | several | - | SEED_fig_666_1483_peg_2318 or SEED_fig_666_1483_peg_2963 or SEED_fig_666_1483_peg_3187 | -
Guanosine transport via diffusion (extracellular to periplasm) | Guanosine [extracellular space] <=> Guanosine [periplasm] | several | - | SEED_fig_666_1483_peg_2318 or SEED_fig_666_1483_peg_2963 or SEED_fig_666_1483_peg_3187 | -
Glutathione transport via diffusion (extracellular to periplasm) | Reduced glutathione [extracellular space] <=> Reduced glutathione [periplasm] | several | - | SEED_fig_666_1483_peg_2318 or SEED_fig_666_1483_peg_2963 or SEED_fig_666_1483_peg_3187 | -
Hydrogen peroxide transport via diffusion (external) | Hydrogen peroxide [extracellular space] <=> Hydrogen peroxide [periplasm] | several | - | SEED_fig_666_1483_peg_2318 or SEED_fig_666_1483_peg_2963 or SEED_fig_666_1483_peg_3187 | -
H2O transport via diffusion (extracellular to periplasm) | H2O [extracellular space] <=> H2O [periplasm] | several | - | SEED_fig_666_1483_peg_1347 or SEED_fig_666_1483_peg_2318 or SEED_fig_666_1483_peg_2963 or SEED_fig_666_1483_peg_3187 or SEED_fig_666_1483_peg_3712 or SEED_fig_666_1483_peg_3855 or SEED_fig_666_1483_peg_4131 or SEED_fig_666_1483_peg_48 or SEED_fig_666_1483_peg_573 (can also be spontaneous) | -
H2s transport via diffusion (extracellular to periplasm) | Hydrogen sulfide [extracellular space] <=> Hydrogen sulfide [periplasm] | several | - | SEED_fig_666_1483_peg_2318 or SEED_fig_666_1483_peg_2963 or SEED_fig_666_1483_peg_3187 | -
Hydrogen transport via diffusion (extracellular to periplasm) | H2 [extracellular space] <=> H2 [periplasm] | several | - | SEED_fig_666_1483_peg_1347 or SEED_fig_666_1483_peg_2318 or SEED_fig_666_1483_peg_2963 or SEED_fig_666_1483_peg_3187 or SEED_fig_666_1483_peg_4131 | -
3-hydroxycinnamic acid transport via diffusion (extracellular to periplasm) | 3-hydroxycinnamic acid [extracellular space] <=> 3-hydroxycinnamic acid [periplasm] | several | - | SEED_fig_666_1483_peg_2318 or SEED_fig_666_1483_peg_2963 or SEED_fig_666_1483_peg_3187 | -
Mercury (Hg+2) transport via diffusion (extracellular to periplasm) | Hg2+ [extracellular space] <=> Hg2+ [periplasm] | several | - | SEED_fig_666_1483_peg_2318 or SEED_fig_666_1483_peg_2963 or SEED_fig_666_1483_peg_3187 | -
L-histidine transport via diffusion (extracellular to periplasm) | L-Histidine [extracellular space] <=> L-Histidine [periplasm] | several | - | SEED_fig_666_1483_peg_2318 or SEED_fig_666_1483_peg_2963 or SEED_fig_666_1483_peg_3187 | -
L-homoserine transport via diffusion (extracellular to periplasm) | L-Homoserine [extracellular space] <=> L-Homoserine [periplasm] | several | - | SEED_fig_666_1483_peg_2318 or SEED_fig_666_1483_peg_2963 or SEED_fig_666_1483_peg_3187 | -
3-(3-hydroxyphenyl)propionate transport via diffusion (extracellular to periplasm) | 3-(3-hydroxy-phenyl)propionate [extracellular space] <=> 3-(3-hydroxy-phenyl)propionate [periplasm] | several | - | SEED_fig_666_1483_peg_2318 or SEED_fig_666_1483_peg_2963 or SEED_fig_666_1483_peg_3187 | -
Proton transport via diffusion (extracellular to periplasm) | H+ [extracellular space] <=> H+ [periplasm] | several | - | SEED_fig_666_1483_peg_1347 or SEED_fig_666_1483_peg_2318 or SEED_fig_666_1483_peg_2963 or SEED_fig_666_1483_peg_3187 or SEED_fig_666_1483_peg_4131 | -
Hexanoate transport via diffusion (extracellular to periplasm) | Hexanoate (n-C6:0) [extracellular space] <=> Hexanoate (n-C6:0) [periplasm] | several | - | SEED_fig_666_1483_peg_2318 or SEED_fig_666_1483_peg_2963 or SEED_fig_666_1483_peg_3187 | -
Hypoxanthine transport via diffusion (extracellular to periplasm) | Hypoxanthine [extracellular space] <=> Hypoxanthine [periplasm] | several | - | SEED_fig_666_1483_peg_1347 or SEED_fig_666_1483_peg_2318 or SEED_fig_666_1483_peg_2963 or SEED_fig_666_1483_peg_3187 or SEED_fig_666_1483_peg_4131 | -
Citrate transport via diffusion extracellular to periplasm | Isocitrate [extracellular space] <=> Isocitrate [periplasm] | several | - | SEED_fig_666_1483_peg_2963 | -
L-idonate transport via diffusion (extracellular to periplasm) | L-Idonate [extracellular space] <=> L-Idonate [periplasm] | several | - | SEED_fig_666_1483_peg_2318 or SEED_fig_666_1483_peg_2963 or SEED_fig_666_1483_peg_3187 | -
L-isoleucine transport via diffusion (extracellular to periplasm) | L-Isoleucine [extracellular space] <=> L-Isoleucine [periplasm] | several | - | SEED_fig_666_1483_peg_1347 or SEED_fig_666_1483_peg_2318 or SEED_fig_666_1483_peg_2963 or SEED_fig_666_1483_peg_3187 or SEED_fig_666_1483_peg_4131 | -
IMP transport via diffusion (extracellular to periplasm) | IMP [extracellular space] <=> IMP [periplasm] | several | - | SEED_fig_666_1483_peg_2318 or SEED_fig_666_1483_peg_2963 or SEED_fig_666_1483_peg_3187 | -
Indole transport via diffusion (extracellular to periplasm) | Indole [extracellular space] <=> Indole [periplasm] | several | - | SEED_fig_666_1483_peg_2318 or SEED_fig_666_1483_peg_2963 or SEED_fig_666_1483_peg_3187 | -
Inositol transport via diffusion (extracellular to periplasm) | Myo-Inositol [extracellular space] <=> Myo-Inositol [periplasm] | several | - | SEED_fig_666_1483_peg_2318 or SEED_fig_666_1483_peg_2963 or SEED_fig_666_1483_peg_3187 | -
Potassium transport via diffusion (extracellular to periplasm) | Potassium [extracellular space] <=> Potassium [periplasm] | several | - | SEED_fig_666_1483_peg_1347 or SEED_fig_666_1483_peg_2318 or SEED_fig_666_1483_peg_2963 or SEED_fig_666_1483_peg_3187 or SEED_fig_666_1483_peg_4131 | -
L-alanyl-D-glutamate transport via diffusion (extracellular to periplasm) | L-alanine-D-glutamate [extracellular space] <=> L-alanine-D-glutamate [periplasm] | several | - | SEED_fig_666_1483_peg_2318 or SEED_fig_666_1483_peg_2963 | -
L-alanyl-L-glutamate transport via diffusion (extracellular to periplasm) | L-alanine-L-glutamate [extracellular space] <=> L-alanine-L-glutamate [periplasm] | several | - | SEED_fig_666_1483_peg_2318 or SEED_fig_666_1483_peg_2963 | -
Lactose transport via diffusion (extracellular to periplasm) | Lactose [extracellular space] <=> Lactose [periplasm] | several | - | SEED_fig_666_1483_peg_2318 or SEED_fig_666_1483_peg_2963 or SEED_fig_666_1483_peg_3187 | -
L-leucine transport via diffusion (extracellular to periplasm) | L-Leucine [extracellular space] <=> L-Leucine [periplasm] | several | - | SEED_fig_666_1483_peg_1347 or SEED_fig_666_1483_peg_2318 or SEED_fig_666_1483_peg_2963 or SEED_fig_666_1483_peg_3187 or SEED_fig_666_1483_peg_4131 | -
L-lactate transport via diffusion (extracellular to periplasm) | L-Lactate [extracellular space] <=> L-Lactate [periplasm] | several | - | SEED_fig_666_1483_peg_2318 or SEED_fig_666_1483_peg_2963 or SEED_fig_666_1483_peg_3187 | -
L-lysine transport via diffusion (extracellular to periplasm) | L-Lysine [extracellular space] <=> L-Lysine [periplasm] | several | - | SEED_fig_666_1483_peg_1347 or SEED_fig_666_1483_peg_2318 or SEED_fig_666_1483_peg_2963 or SEED_fig_666_1483_peg_3187 or SEED_fig_666_1483_peg_4131 | -
Malate transport via diffusion (extracellular to periplasm) | L-Malate [extracellular space] <=> L-Malate [periplasm] | several | - | SEED_fig_666_1483_peg_2318 or SEED_fig_666_1483_peg_2963 or SEED_fig_666_1483_peg_3187 | -
Mannose 6-phosphate transport via diffusion (extracellular to periplasm) | D-Mannose 6-phosphate [extracellular space] <=> D-Mannose 6-phosphate [periplasm] | several | - | SEED_fig_666_1483_peg_2318 or SEED_fig_666_1483_peg_2963 or SEED_fig_666_1483_peg_3187 | -
2-O-alpha-mannosyl-D-glycerate transport via diffusion (extracellular to periplasm) | 2(alpha-D-Mannosyl)-D-glycerate [extracellular space] <=> 2(alpha-D-Mannosyl)-D-glycerate [periplasm] | several | - | SEED_fig_666_1483_peg_2318 or SEED_fig_666_1483_peg_2963 or SEED_fig_666_1483_peg_3187 | -
D-mannose transport via diffusion (extracellular to periplasm) | D-Mannose [extracellular space] <=> D-Mannose [periplasm] | several | - | SEED_fig_666_1483_peg_2318 or SEED_fig_666_1483_peg_2963 or SEED_fig_666_1483_peg_3187 | -
Melibiose transport via diffusion (extracellular to periplasm) | Melibiose [extracellular space] <=> Melibiose [periplasm] | several | - | SEED_fig_666_1483_peg_2318 or SEED_fig_666_1483_peg_2963 or SEED_fig_666_1483_peg_3187 | -
Methanol transport via diffusion (extracellular to periplasm) | Methanol [extracellular space] <=> Methanol [periplasm] | several | - | SEED_fig_666_1483_peg_1347 or SEED_fig_666_1483_peg_2318 or SEED_fig_666_1483_peg_2963 or SEED_fig_666_1483_peg_4131 | -
L-methionine transport via diffusion (extracellular to periplasm) | L-Methionine [extracellular space] <=> L-Methionine [periplasm] | several | - | SEED_fig_666_1483_peg_2318 or SEED_fig_666_1483_peg_2963 or SEED_fig_666_1483_peg_3187 | -
Magnesium (Mg+2) transport via diffusion (extracellular to periplasm) | Magnesium [extracellular space] <=> Magnesium [periplasm] | several | - | SEED_fig_666_1483_peg_1347 or SEED_fig_666_1483_peg_2318 or SEED_fig_666_1483_peg_2963 or SEED_fig_666_1483_peg_3187 or SEED_fig_666_1483_peg_4131 | -
Minocycline transport via diffusion (extracellular to periplasm) | Minocycline [extracellular space] <=> Minocycline [periplasm] | several | - | SEED_fig_666_1483_peg_2318 or SEED_fig_666_1483_peg_2963 | -
Mannitol transport via diffusion (extracellular to periplasm) | D-Mannitol [extracellular space] <=> D-Mannitol [periplasm] | several | - | SEED_fig_666_1483_peg_2318 or SEED_fig_666_1483_peg_2963 or SEED_fig_666_1483_peg_3187 | -
Manganese (Mn+2) transport via diffusion (extracellular to periplasm) | Mn2+ [extracellular space] <=> Mn2+ [periplasm] | several | - | SEED_fig_666_1483_peg_1347 or SEED_fig_666_1483_peg_2318 or SEED_fig_666_1483_peg_2963 or SEED_fig_666_1483_peg_3187 or SEED_fig_666_1483_peg_4131 | -
Molybdate transport via diffusion (extracellular to periplasm) | Molybdate [extracellular space] <=> Molybdate [periplasm] | several | - | SEED_fig_666_1483_peg_1347 or SEED_fig_666_1483_peg_2318 or SEED_fig_666_1483_peg_2963 or SEED_fig_666_1483_peg_3187 or SEED_fig_666_1483_peg_4131 | -
Methanesulfonate transport via diffusion (extracellular to periplasm) | Methanesulfonate [extracellular space] <=> Methanesulfonate [periplasm] | several | - | SEED_fig_666_1483_peg_1347 or SEED_fig_666_1483_peg_2318 or SEED_fig_666_1483_peg_2963 or SEED_fig_666_1483_peg_3187 or SEED_fig_666_1483_peg_4131 | -
Nitrious oxide transport via diffusion (extracellular to periplasm) | Nitrous oxide [extracellular space] <=> Nitrous oxide [periplasm] | several | - | SEED_fig_666_1483_peg_2318 or SEED_fig_666_1483_peg_2963 or SEED_fig_666_1483_peg_3187 | -
Nicotinic acid transport via diffusion (extracellular to periplasm) | Nicotinate [extracellular space] <=> Nicotinate [periplasm] | several | - | SEED_fig_666_1483_peg_2318 or SEED_fig_666_1483_peg_2963 or SEED_fig_666_1483_peg_3187 | -
Sodium transport via diffusion (extracellular to periplasm) | Sodium [extracellular space] <=> Sodium [periplasm] | several | - | SEED_fig_666_1483_peg_1347 or SEED_fig_666_1483_peg_2318 or SEED_fig_666_1483_peg_2963 or SEED_fig_666_1483_peg_3187 or SEED_fig_666_1483_peg_4131 | -
Ammonia transport via diffusion (extracellular to periplasm) | Ammonium [extracellular space] <=> Ammonium [periplasm] | several | - | SEED_fig_666_1483_peg_1347 or SEED_fig_666_1483_peg_2318 or SEED_fig_666_1483_peg_2963 or SEED_fig_666_1483_peg_3187 or SEED_fig_666_1483_peg_4131 (can also be spontaneous) | -
Nickel transport via diffusion (extracellular to periplasm) | Nickel [extracellular space] <=> Nickel [periplasm] | several | - | SEED_fig_666_1483_peg_1347 or SEED_fig_666_1483_peg_2318 or SEED_fig_666_1483_peg_2963 or SEED_fig_666_1483_peg_3187 or SEED_fig_666_1483_peg_4131 | -
NMN transport via diffusion (extracellular to periplasm) | NMN [extracellular space] <=> NMN [periplasm] | several | - | SEED_fig_666_1483_peg_2318 or SEED_fig_666_1483_peg_2963 or SEED_fig_666_1483_peg_3187 | -
Nitrite transport via diffusion (extracellular to periplasm) | Nitrite [extracellular space] <=> Nitrite [periplasm] | several | - | SEED_fig_666_1483_peg_1347 or SEED_fig_666_1483_peg_2318 or SEED_fig_666_1483_peg_2963 or SEED_fig_666_1483_peg_3187 or SEED_fig_666_1483_peg_4131 | -
Nitrate transport via diffusion (extracellular to periplasm) | Nitrate [extracellular space] <=> Nitrate [periplasm] | several | - | SEED_fig_666_1483_peg_1347 or SEED_fig_666_1483_peg_2318 or SEED_fig_666_1483_peg_2963 or SEED_fig_666_1483_peg_3187 or SEED_fig_666_1483_peg_4131 | -
Nitric oxide transport via diffusion (extracellular to periplasm) | Nitric oxide [extracellular space] <=> Nitric oxide [periplasm] | several | - | SEED_fig_666_1483_peg_2318 or SEED_fig_666_1483_peg_2963 or SEED_fig_666_1483_peg_3187 | -
Oxygen transport via diffusion (extracellular to periplasm) | O2 [extracellular space] <=> O2 [periplasm] | several | - | SEED_fig_666_1483_peg_2318 or SEED_fig_666_1483_peg_2963 or SEED_fig_666_1483_peg_3187 | -
Octanoate transport via diffusion (extracellular to periplasm) | Octanoate (n-C8:0) [extracellular space] <=> Octanoate (n-C8:0) [periplasm] | several | - | SEED_fig_666_1483_peg_2318 or SEED_fig_666_1483_peg_2963 or SEED_fig_666_1483_peg_3187 | -
Ornithine transport via diffusion (extracellular to periplasm) | Ornithine [extracellular space] <=> Ornithine [periplasm] | several | - | SEED_fig_666_1483_peg_2318 or SEED_fig_666_1483_peg_2963 or SEED_fig_666_1483_peg_3187 | -
Phenethylacetaldehyde transport via diffusion (extracellular to periplasm) | Phenylacetaldehyde [extracellular space] <=> Phenylacetaldehyde [periplasm] | several | - | SEED_fig_666_1483_peg_2318 or SEED_fig_666_1483_peg_2963 or SEED_fig_666_1483_peg_3187 | -
L-phenylalanine transport via diffusion (extracellular to periplasm) | L-Phenylalanine [extracellular space] <=> L-Phenylalanine [periplasm] | several | - | SEED_fig_666_1483_peg_2318 or SEED_fig_666_1483_peg_2963 or SEED_fig_666_1483_peg_3187 | -
Phosphate transport via diffusion (extracellular to periplasm) | Phosphate [extracellular space] <=> Phosphate [periplasm] | several | - | SEED_fig_666_1483_peg_1347 or SEED_fig_666_1483_peg_2318 or SEED_fig_666_1483_peg_2963 or SEED_fig_666_1483_peg_3187 or SEED_fig_666_1483_peg_4131 | -
Propanal transport via diffusion (extracellular to periplasm) | Propanal [extracellular space] <=> Propanal [periplasm] | several | - | SEED_fig_666_1483_peg_2318 or SEED_fig_666_1483_peg_2963 or SEED_fig_666_1483_peg_3187 | -
Propionate transport via diffusion | Propionate (n-C3:0) [extracellular space] <=> Propionate (n-C3:0) [periplasm] | several | - | SEED_fig_666_1483_peg_1347 or SEED_fig_666_1483_peg_2318 or SEED_fig_666_1483_peg_2963 or SEED_fig_666_1483_peg_3187 or SEED_fig_666_1483_peg_4131 | -
3-phenylpropionate transport via diffusion (extracellular to periplasm) | Phenylpropanoate [extracellular space] <=> Phenylpropanoate [periplasm] | several | - | SEED_fig_666_1483_peg_2318 or SEED_fig_666_1483_peg_2963 or SEED_fig_666_1483_peg_3187 | -
L-Prolinylglycine transport via diffusion (extracellular to periplasm) | L-Prolinylglycine [extracellular space] <=> L-Prolinylglycine [periplasm] | several | - | SEED_fig_666_1483_peg_2318 or SEED_fig_666_1483_peg_2963 or SEED_fig_666_1483_peg_3187 | -
L-proline transport via diffusion (extracellular to periplasm) | L-Proline [extracellular space] <=> L-Proline [periplasm] | several | - | SEED_fig_666_1483_peg_2318 or SEED_fig_666_1483_peg_2963 or SEED_fig_666_1483_peg_3187 | -
Putrescine transport via diffusion (extracellular to periplasm) | Putrescine [extracellular space] <=> Putrescine [periplasm] | several | - | SEED_fig_666_1483_peg_2318 or SEED_fig_666_1483_peg_2963 or SEED_fig_666_1483_peg_3187 | -
Pyridoxamine transport via diffusion (extracellular) | Pyridoxamine [extracellular space] <=> Pyridoxamine [periplasm] | several | - | SEED_fig_666_1483_peg_2318 or SEED_fig_666_1483_peg_2963 | -
Pyruvate transport via diffusion (extracellular to periplasm) | Pyruvate [extracellular space] <=> Pyruvate [periplasm] | several | - | SEED_fig_666_1483_peg_1347 or SEED_fig_666_1483_peg_2318 or SEED_fig_666_1483_peg_2963 or SEED_fig_666_1483_peg_3187 or SEED_fig_666_1483_peg_4131 | -
Quinate transport via diffusion (extracellular to periplasm) | Quinate [extracellular space] <=> Quinate [periplasm] | several | - | SEED_fig_666_1483_peg_2318 or SEED_fig_666_1483_peg_2963 | -
Raffinose transport transport via diffusion extracellular to periplasm | Raffinose [extracellular space] <=> Raffinose [periplasm] | several | - | SEED_fig_666_1483_peg_2318 or SEED_fig_666_1483_peg_2963 | -
Ribose transport via diffusion (extracellular to periplasm) | D-Ribose [extracellular space] <=> D-Ribose [periplasm] | several | - | SEED_fig_666_1483_peg_2318 or SEED_fig_666_1483_peg_2963 or SEED_fig_666_1483_peg_3187 | -
Salicin transport transport via diffusion extracellular to periplasm | Salicin [extracellular space] <=> Salicin [periplasm] | several | - | SEED_fig_666_1483_peg_2318 or SEED_fig_666_1483_peg_2963 | -
D-sorbitol transport via diffusion (extracellular to periplasm) | D-Sorbitol [extracellular space] <=> D-Sorbitol [periplasm] | several | - | SEED_fig_666_1483_peg_2318 or SEED_fig_666_1483_peg_2963 or SEED_fig_666_1483_peg_3187 | -
L-serine transport via diffusion (extracellular to periplasm) | L-Serine [extracellular space] <=> L-Serine [periplasm] | several | - | SEED_fig_666_1483_peg_2318 or SEED_fig_666_1483_peg_2963 or SEED_fig_666_1483_peg_3187 | -
Sulfite transport via diffusion (extracellular to periplasm) | Sulfite [extracellular space] <=> Sulfite [periplasm] | several | - | SEED_fig_666_1483_peg_1347 or SEED_fig_666_1483_peg_2318 or SEED_fig_666_1483_peg_2963 or SEED_fig_666_1483_peg_3187 or SEED_fig_666_1483_peg_4131 | -
Sulfate transport via diffusion (extracellular to periplasm) | Sulfate [extracellular space] <=> Sulfate [periplasm] | several | - | SEED_fig_666_1483_peg_1347 or SEED_fig_666_1483_peg_2318 or SEED_fig_666_1483_peg_2963 or SEED_fig_666_1483_peg_3187 or SEED_fig_666_1483_peg_4131 | -
Spermidine transport via diffusion (extracellular to periplasm) | Spermidine [extracellular space] <=> Spermidine [periplasm] | several | - | SEED_fig_666_1483_peg_2318 or SEED_fig_666_1483_peg_2963 or SEED_fig_666_1483_peg_3187 | -
Succinate transport via diffusion (extracellular to periplasm) | Succinate [extracellular space] <=> Succinate [periplasm] | several | - | SEED_fig_666_1483_peg_2318 or SEED_fig_666_1483_peg_2963 or SEED_fig_666_1483_peg_3187 | -
Sucrose transport transport via diffusion (extracellular to periplasm) | Sucrose [extracellular space] <=> Sucrose [periplasm] | several | - | SEED_fig_666_1483_peg_2318 or SEED_fig_666_1483_peg_2963 | -
Sucrose transport via permease | Sucrose [periplasm] => Sucrose [cytosol] | several | - | SEED_fig_666_1483_peg_610 | -
D-tartrate transport via diffusion (extracellular to periplasm) | D-tartrate [extracellular space] <=> D-tartrate [periplasm] | several | - | SEED_fig_666_1483_peg_2318 or SEED_fig_666_1483_peg_2963 | -
Tartrate transport via diffusion (extracellular to periplasm) | L-tartrate [extracellular space] <=> L-tartrate [periplasm] | several | - | SEED_fig_666_1483_peg_2318 or SEED_fig_666_1483_peg_2963 or SEED_fig_666_1483_peg_3187 | -
Taurine transport via diffusion (extracellular to periplasm) | Taurine [extracellular space] <=> Taurine [periplasm] | several | - | SEED_fig_666_1483_peg_1347 or SEED_fig_666_1483_peg_2318 or SEED_fig_666_1483_peg_2963 or SEED_fig_666_1483_peg_3187 or SEED_fig_666_1483_peg_4131 | -
Thiocyanate transport via diffusion (extracellular to periplasm) | Thiocyanate [extracellular space] <=> Thiocyanate [periplasm] | several | - | SEED_fig_666_1483_peg_2318 or SEED_fig_666_1483_peg_2963 or SEED_fig_666_1483_peg_3187 | -
Tetrathionate transport via diffusion extracellular to periplasm | Tetrathionate [extracellular space] <=> Tetrathionate [periplasm] | several | - | SEED_fig_666_1483_peg_2963 | -
Thymidine transport via diffusion (extracellular to periplasm) | Thymidine [extracellular space] <=> Thymidine [periplasm] | several | - | SEED_fig_666_1483_peg_2318 or SEED_fig_666_1483_peg_2963 or SEED_fig_666_1483_peg_3187 | -
Thiamine transport via diffusion (extracellular to periplasm) | Thiamin [extracellular space] <=> Thiamin [periplasm] | several | - | SEED_fig_666_1483_peg_2318 or SEED_fig_666_1483_peg_2963 or SEED_fig_666_1483_peg_3187 | -
L-threonine transport via diffusion (extracellular to periplasm) | L-Threonine [extracellular space] <=> L-Threonine [periplasm] | several | - | SEED_fig_666_1483_peg_2318 or SEED_fig_666_1483_peg_2963 or SEED_fig_666_1483_peg_3187 | -
Trimethylamine N-oxide transport via diffusion (extracellular to periplasm) | Trimethylamine N-oxide [extracellular space] <=> Trimethylamine N-oxide [periplasm] | several | - | SEED_fig_666_1483_peg_2318 or SEED_fig_666_1483_peg_2963 or SEED_fig_666_1483_peg_3187 | -
Trimethylamine transport via diffusion (extracellular to periplasm) | Trimethylamine [extracellular space] <=> Trimethylamine [periplasm] | several | - | SEED_fig_666_1483_peg_2318 or SEED_fig_666_1483_peg_2963 or SEED_fig_666_1483_peg_3187 | -
Trehalose transport via diffusion (extracellular to periplasm) | Trehalose [extracellular space] <=> Trehalose [periplasm] | several | - | SEED_fig_666_1483_peg_2318 or SEED_fig_666_1483_peg_2963 or SEED_fig_666_1483_peg_3187 | -
L-tryptophan transport via diffusion (extracellular to periplasm) | L-Tryptophan [extracellular space] <=> L-Tryptophan [periplasm] | several | - | SEED_fig_666_1483_peg_2318 or SEED_fig_666_1483_peg_2963 or SEED_fig_666_1483_peg_3187 | -
Thiosulfate transport via diffusion (extracellular to periplasm) | Thiosulfate [extracellular space] <=> Thiosulfate [periplasm] | several | - | SEED_fig_666_1483_peg_1347 or SEED_fig_666_1483_peg_2318 or SEED_fig_666_1483_peg_2963 or SEED_fig_666_1483_peg_3187 or SEED_fig_666_1483_peg_4131 | -
Tetracycline transport via diffusion (extracellular to periplasm) | Tetracycline [extracellular space] <=> Tetracycline [periplasm] | several | - | SEED_fig_666_1483_peg_2318 or SEED_fig_666_1483_peg_2963 | -
Tyramine transport via diffusion (extracellular to periplasm) | Tyramine [extracellular space] <=> Tyramine [periplasm] | several | - | SEED_fig_666_1483_peg_2318 or SEED_fig_666_1483_peg_2963 or SEED_fig_666_1483_peg_3187 | -
L-tyrosine transport via diffusion (extracellular to periplasm) | L-Tyrosine [extracellular space] <=> L-Tyrosine [periplasm] | several | - | SEED_fig_666_1483_peg_2318 or SEED_fig_666_1483_peg_2963 or SEED_fig_666_1483_peg_3187 | -
UDP-N-acetyl-D-glucosamine transport via diffusion (extracellular to periplasm) | UDP-N-acetyl-D-glucosamine [extracellular space] <=> UDP-N-acetyl-D-glucosamine [periplasm] | several | - | SEED_fig_666_1483_peg_2318 or SEED_fig_666_1483_peg_2963 or SEED_fig_666_1483_peg_3187 | -
UDP-N-acetyl-D-galactosamine transport via diffusion (extracellular to periplasm) | UDP-N-acetyl-D-galactosamine [extracellular space] <=> UDP-N-acetyl-D-galactosamine [periplasm] | several | - | SEED_fig_666_1483_peg_2318 or SEED_fig_666_1483_peg_2963 or SEED_fig_666_1483_peg_3187 | -
UDPgalactose transport via diffusion (extracellular to periplasm) | UDPgalactose [extracellular space] <=> UDPgalactose [periplasm] | several | - | SEED_fig_666_1483_peg_2318 or SEED_fig_666_1483_peg_2963 or SEED_fig_666_1483_peg_3187 | -
UDP-D-glucuronate transport via diffusion (extracellular to periplasm) | UDP-D-glucuronate [extracellular space] <=> UDP-D-glucuronate [periplasm] | several | - | SEED_fig_666_1483_peg_2318 or SEED_fig_666_1483_peg_2963 or SEED_fig_666_1483_peg_3187 | -
UDPglucose transport via diffusion (extracellular to periplasm) | UDPglucose [extracellular space] <=> UDPglucose [periplasm] | several | - | SEED_fig_666_1483_peg_2318 or SEED_fig_666_1483_peg_2963 or SEED_fig_666_1483_peg_3187 | -
UMP transport via diffusion (extracellular to periplasm) | UMP [extracellular space] <=> UMP [periplasm] | several | - | SEED_fig_666_1483_peg_2318 or SEED_fig_666_1483_peg_2963 or SEED_fig_666_1483_peg_3187 | -
Urea transport via diffusion (extracellular to periplasm) | Urea [extracellular space] <=> Urea [periplasm] | several | - | SEED_fig_666_1483_peg_2318 or SEED_fig_666_1483_peg_2963 or SEED_fig_666_1483_peg_3187 or SEED_fig_666_1483_peg_625 | -
L-valine transport via diffusion (extracellular to periplasm) | L-Valine [extracellular space] <=> L-Valine [periplasm] | several | - | SEED_fig_666_1483_peg_1347 or SEED_fig_666_1483_peg_2318 or SEED_fig_666_1483_peg_2963 or SEED_fig_666_1483_peg_3187 or SEED_fig_666_1483_peg_4131 | -
Xanthine transport via diffusion (extracellular to periplasm) | Xanthine [extracellular space] <=> Xanthine [periplasm] | several | - | SEED_fig_666_1483_peg_2318 or SEED_fig_666_1483_peg_2963 or SEED_fig_666_1483_peg_3187 | -
XMP transport via diffusion (extracellular to periplasm) | Xanthosine 5'-phosphate [extracellular space] <=> Xanthosine 5'-phosphate [periplasm] | several | - | SEED_fig_666_1483_peg_2318 or SEED_fig_666_1483_peg_2963 or SEED_fig_666_1483_peg_3187 | -
Xanthosine transport via diffusion (extracellular to periplasm) | Xanthosine [extracellular space] <=> Xanthosine [periplasm] | several | - | SEED_fig_666_1483_peg_2318 or SEED_fig_666_1483_peg_2963 or SEED_fig_666_1483_peg_3187 | -
D-xylose transport via diffusion (extracellular to periplasm) | D-Xylose [extracellular space] <=> D-Xylose [periplasm] | several | - | SEED_fig_666_1483_peg_2318 or SEED_fig_666_1483_peg_2963 or SEED_fig_666_1483_peg_3187 | -
L-xylulose transport via diffusion (extracellular to periplasm) | L-Xylulose [extracellular space] <=> L-Xylulose [periplasm] | several | - | SEED_fig_666_1483_peg_2318 or SEED_fig_666_1483_peg_2963 or SEED_fig_666_1483_peg_3187 | -
Zinc (Zn+2) transport via diffusion (extracellular to periplasm) | Zinc [extracellular space] <=> Zinc [periplasm] | several | - | SEED_fig_666_1483_peg_1347 or SEED_fig_666_1483_peg_2318 or SEED_fig_666_1483_peg_2963 or SEED_fig_666_1483_peg_3187 or SEED_fig_666_1483_peg_4131 | -